Cofactor and Prosthetic Group Biosynthesis in an organism or community that the file does not name
Subsystem of Methylacidiphylum fumariolicum Pic - GEMv1.0.2 (cristalzucsd/Methylacidiphilum_fumariolicum), a genome-scale metabolic model of an organism or community that the file does not name. It holds 93 reactions and 65 genes.
The model file names no subsystems; reactions are grouped by the subsystem or pathway that their identifiers have in BiGG, VMH, KEGG or MetaCyc, so a group may be only a fragment of its pathway.

1. Erythrose 4-phosphate dehydrogenase (E4PD), EC 1.2.1.72
   D-erythrose 4-phosphate + NAD+ + H2O ⇌ 4-phospho-D-erythronate + NADH + 2 H+  (cytosol)
   Genes: gap
   Rhea 12057; KEGG R01825; MetaNetX MNXR97842

2. Erythronate 4-phosphate (4per) dehydrogenase (PERD), EC 1.1.1.290
   4-phospho-D-erythronate + NAD+ ⇌ NADH + H+ + (3R)-3-hydroxy-2-oxo-4 phosphooxybutanoate  (cytosol)
   Rhea 18830; KEGG R04210; MetaNetX MNXR102495

3. O-Phospho-4-hydroxy-L-threonine:2-oxoglutarate aminotransferase (OHPBAT), EC 2.6.1.52
   2-oxoglutarate + 4-phosphooxy-L-threonine ⇌ L-glutamate + (3R)-3-hydroxy-2-oxo-4 phosphooxybutanoate  (cytosol)
   Rhea 16576; KEGG R05085; MetaNetX MNXR102169

4. 4-amino-4-deoxychorismate synthase (ADCS), EC 2.6.1.85
   chorismate + L-glutamine ⇌ L-glutamate + 4-amino-4-deoxychorismate  (cytosol)
   Genes: KZZ20_RS06205
   Rhea 11675; KEGG R01716; MetaNetX MNXR95440

5. 4-aminobenzoate synthase (ADCL), EC 4.1.3.38
   4-amino-4-deoxychorismate → 4-aminobenzoate + H+ + pyruvate  (cytosol)
   Rhea 16204; KEGG R05553; MetaNetX MNXR95436

6. Dihydropteroate synthase (DHPS2), EC 2.5.1.15
   (7,8-dihydropterin-6-yl)methyl diphosphate + 4-aminobenzoate ⇌ diphosphate + 7,8-dihydropteroate  (cytosol)
   Genes: KZZ20_RS00135 or folP
   Rhea 19950; KEGG R03067; MetaNetX MNXR151976

7. Dihydrofolate synthase (DHFS), EC 6.3.2.12
   ATP + L-glutamate + 7,8-dihydropteroate ⇌ ADP + a 7,8-dihydrofolate + H+ + phosphate  (cytosol)
   Genes: KZZ20_RS01595
   Rhea 23585; KEGG R02237; MetaNetX MNXR140043

8. Dihydrofolate reductase (DHFR), EC 1.5.1.3
   a 7,8-dihydrofolate + NADPH + H+ ⇌ NADP+ + a tetrahydrofolate  (cytosol)
   Rhea 15011; KEGG R00939; MetaNetX MNXR115841

9. 3-methyl-2-oxobutanoate hydroxymethyltransferase (MOHMT), EC 2.1.2.11
   5,10-methylenetetrahydrofolate mono-L-glutamate + H2O + 3-methyl-2-oxobutanoate ⇌ a tetrahydrofolate + 2-dehydropantoate  (cytosol)
   Genes: panB
   Rhea 11827; KEGG R01226; MetaNetX MNXR115230

10. 2-dehydropantoate 2-reductase (DPR), EC 1.1.1.169
   NADPH + H+ + 2-dehydropantoate → (R)-pantoate + NADP+  (cytosol)
   Genes: KZZ20_RS00975
   Rhea 16235; KEGG R02472; MetaNetX MNXR97779

11. Pantothenate synthase (PANTS), EC 6.3.2.1
   ATP + beta-alanine + (R)-pantoate → AMP + (R)-pantothenate + diphosphate + H+  (cytosol)
   Genes: panC
   Rhea 10913; KEGG R02473; MetaNetX MNXR102345

12. Pantothenate kinase (PNTK), EC 2.7.1.33
   ATP + (R)-pantothenate → ADP + H+ + (R)-4'-phosphopantothenate  (cytosol)
   Genes: KZZ20_RS07445
   Rhea 16374; KEGG R03018; MetaNetX MNXR103050

13. Phosphopantothenate-cysteine ligase (PPNCL2), EC 6.3.2.5
   CTP + L-cysteine + (R)-4'-phosphopantothenate → CMP + diphosphate + H+ + (R)-4'-phosphopantothenoyl-L-cysteine  (cytosol)
   Genes: KZZ20_RS02010 or KZZ20_RS04210
   Rhea 25157; KEGG R04231; MetaNetX MNXR188696

14. 1-deoxy-D-xylulose 5-phosphate synthase (DXPS), EC 2.2.1.7
   D-glyceraldehyde 3-phosphate + H+ + pyruvate ⇌ CO2 + 1-deoxy-D-xylulose 5-phosphate  (cytosol)
   Genes: dxs
   Rhea 12606; KEGG R05636; MetaNetX MNXR153417

15. 1-deoxy-D-xylulose reductoisomerase (DXPRIi), EC 1.1.1.267
   1-deoxy-D-xylulose 5-phosphate + NADPH + H+ ⇌ NADP+ + 2-C-methyl-D-erythritol 4-phosphate  (cytosol)
   Genes: KZZ20_RS04000
   Rhea 13720; KEGG R05688; MetaNetX MNXR153413

16. 2-C-methyl-D-erythritol 4-phosphate cytidylyltransferase (MEPCT), EC 2.7.7.60
   CTP + H+ + 2-C-methyl-D-erythritol 4-phosphate ⇌ diphosphate + 4-(cytidine 5'-diphospho)-2-C-methyl-D-erythritol  (cytosol)
   Genes: ispD
   Rhea 13429; KEGG R05633; MetaNetX MNXR153215

17. 4-(cytidine 5'-diphospho)-2-C-methyl-D-erythritol kinase (CDPMEK), EC 2.7.1.148
   ATP + 4-(cytidine 5'-diphospho)-2-C-methyl-D-erythritol ⇌ ADP + H+ + 2-phospho-4-(cytidine 5'-diphospho)-2-C-methyl-D-erythritol  (cytosol)
   Genes: ispE
   Rhea 18438; KEGG R05634; MetaNetX MNXR153163

18. 2-C-methyl-D-erythritol 2,4-cyclodiphosphate synthase (MECDPS), EC 4.6.1.12
   2-phospho-4-(cytidine 5'-diphospho)-2-C-methyl-D-erythritol ⇌ CMP + 2-C-methyl-D-erythritol-2,4-cyclodiphosphate  (cytosol)
   Genes: ispF
   Rhea 23865; KEGG R05637; MetaNetX MNXR188381

19. Glutamyl-tRNA synthetase (GLUTRS), EC 6.1.1.17
   ATP + a tRNAglu + L-glutamate ⇌ AMP + an L-glutamyl-[tRNAGlu] + diphosphate  (cytosol)
   Genes: (KZZ20_RS00665 and KZZ20_RS09135) or (KZZ20_RS00665 and KZZ20_RS08985)
   Rhea 23541; KEGG R05578; MetaNetX MNXR115926

20. Glutamyl-tRNA reductase (GLUTRR), EC 1.2.1.70
   an L-glutamyl-[tRNAGlu] + NADPH + H+ ⇌ a tRNAglu + (S)-4-amino-5-oxopentanoate + NADP+  (cytosol)
   Genes: (hemA and KZZ20_RS09135) or (hemA and KZZ20_RS08985)
   Rhea 12346; KEGG R04109; MetaNetX MNXR115933

21. Glutamate-1-semialdehyde aminotransferase (G1SAT), EC 5.4.3.8
   (S)-4-amino-5-oxopentanoate ⇌ 5-aminolevulinate  (cytosol)
   Genes: hemL
   Rhea 14265; KEGG R02272; MetaNetX MNXR99850

22. Porphobilinogen synthase (PPBNGS), EC 4.2.1.24
   2 5-aminolevulinate ⇌ porphobilinogen + H+ + 2 H2O  (cytosol)
   Genes: hemB
   Rhea 24064; KEGG R00036; MetaNetX MNXR103095

23. Hydroxymethylbilane synthase (HMBS), EC 2.5.1.61
   4 porphobilinogen + H2O → 4 ammonium + preuroporphyrinogen  (cytosol)
   Genes: hemC
   Rhea 13185; KEGG R00084; MetaNetX MNXR100658

24. Uroporphyrinogen-III synthase (UPP3S), EC 4.2.1.75
   preuroporphyrinogen ⇌ uroporphyrinogen-III + H2O  (cytosol)
   Genes: cobA
   Rhea 18965; KEGG R03165; MetaNetX MNXR105139

25. Uroporphyrinogen methyltransferase (UPP3MT), EC 2.1.1.107
   2 S-adenosyl-L-methionine + uroporphyrinogen-III → 2 S-adenosyl-L-homocysteine + precorrin-2 + H+  (cytosol)
   Genes: cobA
   Rhea 32460; KEGG R03194; MetaNetX MNXR146715

26. S-adenosylmethione:2-demthylmenaquinole methyltransferase (menaquinone 8) (AMMQLT8), EC 2.1.1.163
   demethylmenaquinol-8 [cytosol] + S-adenosyl-L-methionine [cytosol] ⇌ S-adenosyl-L-homocysteine [cytosol] + H+ [cytosol] + menaquinol-8 [periplasm]
   Genes: ubiE
   Rhea 30064; MetaNetX MNXR190670

27. Sirohydrochlorin dehydrogenase (NAD) (SHCHD2), EC 1.3.1.76
   precorrin-2 + NAD+ ⇌ NADH + 2 H+ + sirohydrochlorin  (cytosol)
   Rhea 15613; KEGG R03947; MetaNetX MNXR146428

28. Sirohydrochlorin ferrochelatase (SHCHF), EC 4.99.1.4
   Fe2+ + sirohydrochlorin ⇌ 2 H+ + siroheme  (cytosol)
   Genes: KZZ20_RS01165
   Rhea 24361; KEGG R02864; MetaNetX MNXR146433

29. Uroporphyrinogen decarboxylase (uroporphyrinogen III) (UPPDC1), EC 4.1.1.37
   4 H+ + uroporphyrinogen-III → 4 CO2 + Coproporphyrinogen III  (cytosol)
   KEGG R03197; MetaNetX MNXR105140

30. Oxygen Independent coproporphyrinogen-III oxidase (CPPPGO2), EC 1.3.98.3
   2 S-adenosyl-L-methionine + Coproporphyrinogen III → 2 CO2 + 2 5'-deoxyadenosine + 2 L-methionine + Protoporphyrinogen IX  (cytosol)
   Genes: KZZ20_RS01255
   Rhea 15425.0; KEGG R06895; MetaNetX MNXR96881

31. Tyrosine lyase (TYRL), EC 4.1.99.19
   NADPH + S-adenosyl-L-methionine + L-tyrosine ⇌ 5'-deoxyadenosine + 4-methylphenol + 2-iminoacetate + L-methionine + NADP+ + H+  (cytosol)
   Genes: thiH
   Rhea 26364; KEGG R10246; MetaNetX MNXR188944

32. Nicotinamidase (NNAM), EC 3.5.1.19
   nicotinamide + H2O → ammonium + nicotinate  (cytosol)
   Genes: KZZ20_RS08890
   Rhea 14546; KEGG R01268; MetaNetX MNXR101977

33. GTP cyclohydrolase II (25drapp) (GTPCII2), EC 3.5.4.25
   GTP + 3 H2O → 2,5-diamino-6-(5-phospho-D-ribosylamino)pyrimidin-4(3H)-one + formate + diphosphate + 2 H+  (cytosol)
   Genes: KZZ20_RS05530
   Rhea 23705; KEGG R00425; MetaNetX MNXR188167

34. Diaminohydroxyphosphoribosylaminopryrimidine deaminase (25drapp) (DHPPDA2), EC 3.5.4.26
   2,5-diamino-6-(5-phospho-D-ribosylamino)pyrimidin-4(3H)-one + H+ + H2O → ammonium + 5-amino-6-(5-phospho-D-ribosylamino)uracil  (cytosol)
   Genes: ribD
   Rhea 21869; KEGG R03459; MetaNetX MNXR189560

35. 5-amino-6-(5-phosphoribosylamino)uracil reductase (APRAUR), EC 1.1.1.193
   5-amino-6-(5-phospho-D-ribosylamino)uracil + NADPH + H+ → 5-amino-6-(5-phospho-D-ribitylamino)uracil + NADP+  (cytosol)
   Genes: ribD
   Rhea 17847; KEGG R03458; MetaNetX MNXR95898

36. Pyrimidine phosphatase (PMDPHT), EC 3.1.3.104
   5-amino-6-(5-phospho-D-ribitylamino)uracil + H2O ⇌ 5-amino-6-(D-ribitylamino)uracil + phosphate  (cytosol)
   Rhea 25198; KEGG R07280; MetaNetX MNXR96145

37. Riboflavin synthase (RBFSb), EC 2.5.1.9
   2 6,7-dimethyl-8-(1-D-ribityl)lumazine + H+ ⇌ 5-amino-6-(D-ribitylamino)uracil + riboflavin  (cytosol)
   Genes: KZZ20_RS10620
   Rhea 20773; KEGG R00066; MetaNetX MNXR192030

38. Riboflavin synthase (RBFSa), EC 2.5.1.78
   5-amino-6-(D-ribitylamino)uracil + 1-deoxy-L-glycero-tetrulose 4-phosphate ⇌ 6,7-dimethyl-8-(1-D-ribityl)lumazine + H+ + phosphate + 2 H2O  (cytosol)
   Genes: ribH
   Rhea 26152; KEGG R04457; MetaNetX MNXR190029

39. Riboflavin kinase (RBFK), EC 2.7.1.26
   ATP + riboflavin → ADP + FMN + H+  (cytosol)
   Genes: KZZ20_RS04590
   Rhea 14358; KEGG R00549; MetaNetX MNXR192610

40. FMN adenylyltransferase (FMNAT), EC 2.7.7.2
   ATP + FMN + H+ ⇌ FAD + diphosphate  (cytosol)
   Genes: KZZ20_RS04590
   Rhea 17238; KEGG R00161; MetaNetX MNXR192639

41. Pyridoxine 5'-phosphate oxidase (PDX5POi), EC 1.4.3.5
   dioxygen + pyridoxine 5'-phosphate → hydrogen peroxide + pyridoxal 5'-phosphate  (cytosol)
   Genes: pdxH
   Rhea 15150; KEGG R00278; MetaNetX MNXR102438

42. Pyridoxamine 5'-phosphate oxidase (PYAM5PO), EC 1.4.3.5
   dioxygen + pyridoxamine 5'-phosphate + H2O → ammonium + hydrogen peroxide + pyridoxal 5'-phosphate  (cytosol)
   Genes: pdxH
   Rhea 15818; KEGG R00277; MetaNetX MNXR103355

43. NAD synthase (nh3) (NADS1), EC 6.3.1.5
   ammonium + ATP + nicotinate adenine dinucleotide → AMP + NAD+ + diphosphate + H+  (cytosol)
   Genes: KZZ20_RS01890
   Rhea 21189; KEGG R00189; MetaNetX MNXR188487

44. 1-hydroxy-2-methyl-2-(E)-butenyl 4-diphosphate reductase (dmpp) (DMPPS), EC 1.17.7.4
   (E)-4-hydroxy-3-methylbut-2-en-1-yl diphosphate + 2 H+ + 2 a reduced ferredoxin [iron-sulfur] cluster → isopentenyl diphosphate + 2 an oxidized ferredoxin [iron-sulfur] cluster + H2O  (cytosol)
   Genes: KZZ20_RS04480
   Rhea 24490; KEGG R05884; MetaNetX MNXR109914

45. Isopentenyl-diphosphate D-isomerase (IPDDI), EC 5.3.3.2
   isopentenyl diphosphate ⇌ prenyl diphosphate  (cytosol)
   Rhea 23287; KEGG R01123; MetaNetX MNXR100796

46. Dimethylallyltranstransferase (DMATT), EC 2.5.1.1
   prenyl diphosphate + isopentenyl diphosphate ⇌ geranyl diphosphate + diphosphate  (cytosol)
   Genes: KZZ20_RS04480
   Rhea 22408; KEGG R01658; MetaNetX MNXR188692

47. Geranyltranstransferase (GRTT), EC 2.5.1.10
   isopentenyl diphosphate + geranyl diphosphate ⇌ (2E,6E)-farnesyl diphosphate + diphosphate  (cytosol)
   Genes: KZZ20_RS02530 or KZZ20_RS07675
   Rhea 19361; KEGG R02003; MetaNetX MNXR191085

48. Heme O synthase (HEMEOS), EC 2.5.1.141
   (2E,6E)-farnesyl diphosphate + protoheme + H2O ⇌ ferroheme o + diphosphate  (cytosol)
   Genes: cyoE
   Rhea 28071; KEGG R07411; MetaNetX MNXR115959

49. Undecaprenyl diphosphate synthase (UDCPDPS), EC 2.5.1.31
   8 isopentenyl diphosphate + (2E,6E)-farnesyl diphosphate ⇌ 8 diphosphate + di-trans,octa-cis-undecaprenyl diphosphate  (cytosol)
   Genes: KZZ20_RS05280
   Rhea 27552; KEGG R06447; MetaNetX MNXR195388

50. Thiamin pyrophosphatase (TDP), EC 2.5.1.90
   5 isopentenyl diphosphate + (2E,6E)-farnesyl diphosphate ⇌ all-trans-octaprenyl diphosphate + 5 diphosphate  (cytosol)
   Rhea 27799; KEGG R09248; MetaNetX MNXR188567

51. 1,4-dihydroxy-2-naphthoate octaprenyltransferase (DHNAOT4), EC 2.5.1.-
   1,4-dihydroxy-6-naphthoate + all-trans-octaprenyl diphosphate + H+ ⇌ CO2 + demethylmenaquinol-8 + diphosphate  (cytosol)
   Genes: KZZ20_RS05985
   Rhea 33092; MetaNetX MNXR116422

52. Hydroxybenzoate octaprenyltransferase (HBZOPT), EC 2.5.1.39
   all-trans-octaprenyl diphosphate + 4-hydroxybenzoate ⇌ diphosphate + 4-hydroxy-3-octaprenylbenzoate  (cytosol)
   Genes: ubiA
   Rhea 27783; KEGG R05615; MetaNetX MNXR100566

53. Octaprenyl-hydroxybenzoate decarboxylase (OPHBDC), EC 4.1.1.98
   4-hydroxy-3-octaprenylbenzoate + H+ → 2-Octaprenylphenol + CO2  (cytosol)
   Genes: KZZ20_RS05985
   Rhea 27778; KEGG R04986; MetaNetX MNXR102201

54. 2-Octaprenylphenol hydroxylase (NADPH) (OPHHXy), EC 1.14.13.240
   2-Octaprenylphenol + H+ + NADPH + dioxygen → 2-Octaprenyl-6-hydroxyphenol + H2O + NADP+  (cytosol)
   Rhea 27791; KEGG R04987; MetaNetX MNXR109272

55. 2-octaprenyl-6-hydroxyphenol methylase (OHPHM), EC 2.1.1.222
   2-Octaprenyl-6-hydroxyphenol + S-adenosyl-L-methionine → 2-Octaprenyl-6-methoxyphenol + S-adenosyl-L-homocysteine + H+  (cytosol)
   Rhea 27770; KEGG R04988; MetaNetX MNXR102170

56. 2-octaprenyl-6-methoxyphenol hydroxylase (NADPH) (OMPHHXy)
   2-Octaprenyl-6-methoxyphenol + H+ + NADPH + dioxygen → 2-Octaprenyl-6-methoxy-1,4-benzoquinol + H2O + NADP+  (cytosol)
   Rhea 29408; MetaNetX MNXR115029

57. 2-Octaprenyl-6-methoxy-benzoquinol methylase (OMBZLM), EC 2.1.1.201
   2-Octaprenyl-6-methoxy-1,4-benzoquinol + S-adenosyl-L-methionine → 2-Octaprenyl-3-methyl-6-methoxy- 1,4-benzoquinol + S-adenosyl-L-homocysteine + H+  (cytosol)
   Genes: ubiE
   Rhea 27774; KEGG R09737; MetaNetX MNXR115030

58. 2-Octaprenyl-3-methyl-6-methoxy-1,4-benzoquinol hydroxylase (NADPHl) (OMMBLHXy), EC 1.14.99.60
   2-Octaprenyl-3-methyl-6-methoxy- 1,4-benzoquinol + H+ + NADPH + dioxygen → 2-Octaprenyl-3-methyl-5-hydroxy-6-methoxy-1,4-benzoquinol + H2O + NADP+  (cytosol)
   Rhea 29404; KEGG R12067; MetaNetX MNXR116102

59. 3-Dimethylubiquinonol 3-methyltransferase (DMQMT), EC 2.1.1.64
   2-Octaprenyl-3-methyl-5-hydroxy-6-methoxy-1,4-benzoquinol [cytosol] + S-adenosyl-L-methionine [cytosol] → S-adenosyl-L-homocysteine [cytosol] + H+ [cytosol] + ubiquinol(8) [periplasm]
   Rhea 28679; MetaNetX MNXR97527

60. 3,4-Dihydroxy-2-butanone-4-phosphate synthase (DB4PS), EC 4.1.99.12
   D-ribulose 5-phosphate → 1-deoxy-L-glycero-tetrulose 4-phosphate + formate + H+  (cytosol)
   Genes: KZZ20_RS05530
   Rhea 18458; KEGG R07281; MetaNetX MNXR190887

61. Dihydroneopterin triphosphate pyrophosphatase (DNTPPA), EC 3.6.1.67
   7,8-dihydroneopterin 3'-triphosphate + H2O ⇌ 7,8-dihydroneopterin 3'-phosphate + diphosphate + H+  (cytosol)
   Rhea 25303; KEGG R04638; MetaNetX MNXR192419

62. Dihydroneopterin monophosphate dephosphorylase (DNMPPA), EC 3.6.1.-
   7,8-dihydroneopterin 3'-phosphate + H2O ⇌ D-erythro-7,8-dihydroneopterin + phosphate  (cytosol)
   Rhea 25306; KEGG R04621; MetaNetX MNXR151450

63. NAD kinase (NADK), EC 2.7.1.23
   ATP + NAD+ → ADP + NADP+ + H+  (cytosol)
   Genes: KZZ20_RS04285
   Rhea 18630; KEGG R00104; MetaNetX MNXR101882

64. Molybdopterin adenylyltransferase (MPTAT), EC 2.7.7.75
   ATP + molybdopterin + H+ ⇌ molybdopterin adenine dinucleotide + diphosphate  (cytosol)
   Genes: mog
   Rhea 31332; KEGG R09726; MetaNetX MNXR101730

65. 4-amino-2-methyl-5-phosphomethylpyrimidine synthetase (AMPMS2), EC 4.1.99.17
   S-adenosyl-L-methionine + 5-amino-1-(5-phospho-beta-D-ribosyl)imidazole → 4-amino-2-methyl-5-(phosphooxymethyl)pyrimidine + carbon monoxide + 5'-deoxyadenosine + formate + L-methionine + 3 H+  (cytosol)
   Genes: thiC
   Rhea 24841; KEGG R03472; MetaNetX MNXR108194

66. Phosphomethylpyrimidine kinase (PMPK), EC 2.7.4.7
   4-amino-2-methyl-5-(phosphooxymethyl)pyrimidine + ATP ⇌ ADP + 4-amino-2-methyl-5-(diphosphooxymethyl)pyrimidine  (cytosol)
   Genes: KZZ20_RS02330 or thiD
   Rhea 19894; KEGG R04509; MetaNetX MNXR103045

67. Thiamine-phosphate diphosphorylase (TMPPP), EC 2.5.1.3
   4-amino-2-methyl-5-(diphosphooxymethyl)pyrimidine + H+ + 4-methyl-5-(2-phosphooxyethyl)thiazole ⇌ diphosphate + thiamine phosphate  (cytosol)
   Genes: KZZ20_RS06065 or KZZ20_RS08655 or thiE
   Rhea 22329; KEGG R03223; MetaNetX MNXR188922

68. Thiamine-phosphate kinase (TMPK), EC 2.7.4.16
   ATP + thiamine phosphate ⇌ ADP + thiamine diphosphate  (cytosol)
   Genes: thiL
   Rhea 15914; KEGG R00617; MetaNetX MNXR104907

69. Hydroxymethylpyrimidine kinase (ATP) (HMPK1), EC 2.7.1.49
   ATP + 4-amino-2-methyl-5-pyrimidinemethanol → ADP + 4-amino-2-methyl-5-(phosphooxymethyl)pyrimidine + H+  (cytosol)
   Genes: KZZ20_RS02330 or thiD
   Rhea 23097; KEGG R03471; MetaNetX MNXR188235

70. Pantetheine-phosphate adenylyltransferase (PTPATi), EC 2.7.7.3
   ATP + 4'-phosphopantetheine + H+ → 3'-dephospho-CoA + diphosphate  (cytosol)
   Genes: coaD
   Rhea 19802; KEGG R03035; MetaNetX MNXR190696

71. Dephospho-CoA kinase (DPCOAK), EC 2.7.1.24
   ATP + 3'-dephospho-CoA → ADP + CoA + H+  (cytosol)
   Genes: coaE
   Rhea 18246; KEGG R00130; MetaNetX MNXR190944

72. 7-deaza-7-carboxyguanine synthase (CDGS), EC 4.3.99.3
   6-carboxy-5,6,7,8-tetrahydropterin + H+ ⇌ ammonium + 7-carboxy-7-deazaguanine  (cytosol)
   Genes: KZZ20_RS08740
   Rhea 27975; KEGG R10002; MetaNetX MNXR183276

73. L-aspartate oxidase (ASPO6), EC 1.4.3.16
   L-aspartate + dioxygen → hydrogen peroxide + 2-iminosuccinate + H+  (cytosol)
   Genes: nadB
   Rhea 25877; KEGG R00481; MetaNetX MNXR96094

74. Quinolinate synthase (QULNS), EC 2.5.1.72
   glycerone phosphate + 2-iminosuccinate → phosphate + quinolinate + 2 H2O  (cytosol)
   Genes: nadA
   Rhea 25889; KEGG R04292; MetaNetX MNXR103400

75. Nicotinate-nucleotide diphosphorylase (carboxylating) (NNDPR), EC 2.4.2.19
   2 H+ + 5-phospho-alpha-D-ribose 1-diphosphate + quinolinate ⇌ CO2 + beta-nicotinate D-ribonucleotide + diphosphate  (cytosol)
   Genes: nadC
   Rhea 12735; KEGG R03348; MetaNetX MNXR188515

76. L-aspartate oxidase (ASPO5), EC 1.5.99.-
   fumarate + L-aspartate → 2-iminosuccinate + H+ + succinate  (cytosol)
   Genes: nadB
   Rhea 30044; MetaNetX MNXR96093

77. Chorismate pyruvate lyase (CHRPL), EC 4.1.3.40
   chorismate → pyruvate + 4-hydroxybenzoate  (cytosol)
   Rhea 16506; KEGG R01302; MetaNetX MNXR96711

78. 3-Oxo-glutaryl-[ACP] methyl ester dehydratase (OGMEACPD), EC 4.2.1.59
   a (3R)-3-hydroxyglutaryl-[acp] methyl ester → a (2E)-enoylglutaryl-[acp] methyl ester + H2O  (cytosol)
   KEGG R10117; MetaNetX MNXR145837

79. Enoylglutaryl-[ACP] methyl ester reductase (EGMEACPR), EC 1.3.1.9
   a (2E)-enoylglutaryl-[acp] methyl ester + NADH + H+ → a glutaryl-[acp] methyl ester + NAD+  (cytosol)
   Genes: KZZ20_RS07920
   MetaNetX MNXR116969

80. 3-Oxo-pimeloyl-[ACP] methyl ester synthase (OPMEACPS), EC 2.3.1.179, 2.3.1.41
   a glutaryl-[acp] methyl ester + a malonyl-[acp] + H+ → a soluble [acyl-carrier protein] + CO2 + a 3-oxopimeloyl-[acp] methyl ester  (cytosol)
   Genes: fabF
   KEGG R10119; MetaNetX MNXR150754

81. 3-Oxo-pimeloyl-[ACP] methyl ester dehydratase (OPMEACPD), EC 4.2.1.59
   a (3R)-3-hydroxypimeloyl-[acp] methyl ester → a (2E)-enoylpimeloyl-[acp] methyl ester + H2O  (cytosol)
   KEGG R10121; MetaNetX MNXR145844

82. Enoylpimeloyl-[ACP] methyl ester reductase (EPMEACPR), EC 1.3.1.9
   a (2E)-enoylpimeloyl-[acp] methyl ester + NADH + H+ → NAD+ + a pimeloyl-[acp] methyl ester  (cytosol)
   Genes: KZZ20_RS07920
   MetaNetX MNXR116970

83. Pimeloyl-[ACP] methyl ester esterase (PMEACPE), EC 3.1.1.85
   a pimeloyl-[acp] methyl ester + H2O → methanol + H+ + a pimeloyl-[acp]  (cytosol)
   Rhea 42701; KEGG R09725; MetaNetX MNXR146086

84. 8-amino-7-oxononanoate synthase (AOXSr2), EC 2.3.1.47
   L-alanine + H+ + a pimeloyl-[acp] → a soluble [acyl-carrier protein] + CO2 + (8S)-8-amino-7-oxononanoate  (cytosol)
   Genes: bioF
   Rhea 42289; KEGG R10124; MetaNetX MNXR152992

85. 8-amino-7-oxononanoate synthase (AOXSr), EC 2.3.1.47
   pimeloyl-CoA + L-alanine + H+ ⇌ CO2 + CoA + (8S)-8-amino-7-oxononanoate  (cytosol)
   Genes: bioF
   Rhea 20712; KEGG R03210; MetaNetX MNXR95854

86. Adenosylmethionine-8-amino-7-oxononanoate transaminase (AMAOTr), EC 2.6.1.62
   S-adenosyl-L-methionine + (8S)-8-amino-7-oxononanoate ⇌ (7R,8S)-diaminononanoate + S-adenosyl-4-methylsulfanyl-2-oxobutanoate  (cytosol)
   Genes: bioA or KZZ20_RS07140
   Rhea 16864; KEGG R03231; MetaNetX MNXR152975

87. Dethiobiotin synthase (DBTS), EC 6.3.3.3
   ATP + CO2 + (7R,8S)-diaminononanoate → ADP + dethiobiotin + 3 H+ + phosphate  (cytosol)
   Genes: bioD
   Rhea 15805; KEGG R03182; MetaNetX MNXR97180

88. Biotin synthase (BTS5), EC 2.8.1.6
   dethiobiotin + 2 a reduced ferredoxin [iron-sulfur] cluster + 2 S-adenosyl-L-methionine + [2Fe-2S] iron-sulfur cluster → biotin + 2 5'-deoxyadenosine + 2 L-methionine + 2 an oxidized ferredoxin [iron-sulfur] cluster + [2Fe-1S] desulfurated iron-sulfur cluster  (cytosol)
   Genes: bioB
   Rhea 22061; KEGG R01078; MetaNetX MNXR115224

89. SUF [2Fe-2S] regeneration (S2FE2SR)
   [2Fe-1S] desulfurated iron-sulfur cluster + ATP + H2O + SufBCD scaffold complex + SufSE with bound sulfur → ADP + 5 H+ + phosphate + SufBCD with bound [2Fe-2S] cluster + SufSE sulfur acceptor complex  (cytosol)
   MetaNetX MNXR104149

90. SUF [2Fe-2S] Transfer (S2FE2ST)
   4 H+ + SufBCD with bound [2Fe-2S] cluster → [2Fe-2S] iron-sulfur cluster + SufBCD scaffold complex  (cytosol)
   MetaNetX MNXR104152

91. SUF Cysteine desulfuration (SCYSDS)
   L-cysteine + SufSE sulfur acceptor complex → L-alanine + SufSE with bound sulfur  (cytosol)
   MetaNetX MNXR104298

92. Ferrochelatase (FCLT), EC 4.98.1.1
   Fe2+ + Protoporphyrin → 2 H+ + protoheme  (cytosol)
   Rhea 22584.0; KEGG R00310; MetaNetX MNXR99471

93. Aspartate 1-decarboxylase (ASP1DC), EC 4.1.1.11
   L-aspartate + H+ → beta-alanine + CO2  (cytosol)
   Rhea 19497.0; KEGG R00489; MetaNetX MNXR96077